gimme_rna_output (diCenzo-GC/Tn-Core): Nicotinate and nicotinamide metabolism
Organism: an organism or community that the file does not name
11 reactions and 15 genes.
The model file names no subsystems; reactions are grouped by the subsystem or pathway that their identifiers have in BiGG, VMH, KEGG or MetaCyc, so a group may be only a fragment of its pathway.

- O2 + L-Aspartate => H+ + H2O2 + Iminoaspartate in the cytosol. L-aspartate oxidase (EC 1.4.3.16), encoded by smc02599. PROTEIN_ASSOCIATION:nadB;KEGG_RID:R00481;PROTEIN_CLASS:1.4.3.16
- Glycerone-phosphate + Iminoaspartate => H+ + 2 H2O + Phosphate + Quinolinate in the cytosol. quinolinate synthase (EC 2.5.1.72), encoded by smc02601. PROTEIN_ASSOCIATION:nadA;KEGG_RID:R04292
- 2 H+ + Quinolinate + PRPP => CO2 + PPi + Nicotinate ribonucleotide in the cytosol. Nicotinate-nucleotide:pyrophosphate phosphoribosyltransferase (EC 2.4.2.19), encoded by smc02598. PROTEIN_ASSOCIATION:nadC;KEGG_RID:R03348;PROTEIN_CLASS:2.4.2.19
- ATP + Nicotinate ribonucleotide <=> PPi + Deamido-NAD in the cytosol. ATP:nicotinamide-nucleotide adenylyltransferase (EC 2.7.7.1, 2.7.7.18), encoded by smc03778. PROTEIN_ASSOCIATION:nadD;KEGG_RID:R03005;PROTEIN_CLASS:2.7.7.1
- ATP + NH3 + Deamido-NAD => NAD + PPi + AMP in the cytosol. Deamino-NAD+:ammonia ligase (AMP-forming) (EC 6.3.1.5, 6.3.5.1), encoded by smb20649 or smc00161. PROTEIN_ASSOCIATION:(nadE or nadE);KEGG_RID:R00189;PROTEIN_CLASS:6.3.1.5
- ATP + H2O + L-Glutamine + Deamido-NAD => NAD + PPi + L-Glutamate + AMP in the cytosol. Deamido-NAD+:L-glutamine amido-ligase (AMP-forming) (EC 6.3.5.1), encoded by smc00161. PROTEIN_ASSOCIATION:nadE;KEGG_RID:R00257;PROTEIN_CLASS:6.3.5.1 Closed in the default model.
- H2O + Nicotinate ribonucleotide => H+ + Phosphate + Nicotinate D-ribonucleoside in the cytosol. Nicotinate D-ribonucleotide phosphohydrolase (EC 3.1.3.5), encoded by smc04018. PROTEIN_ASSOCIATION:smc04018;KEGG_RID:R03346;PROTEIN_CLASS:3.1.3.5
- Phosphate + Nicotinate D-ribonucleoside => Niacin + Ribose 1-phosphate in the cytosol. Nicotinate D-ribonucleoside:orthophosphate ribosyltransferase (EC 2.4.2.1), encoded by smc00850 or smc04123. PROTEIN_ASSOCIATION:(smc00850 or deoD);KEGG_RID:R02295;PROTEIN_CLASS:2.4.2.1 Closed in the default model.
- PPi + Nicotinate ribonucleotide <=> H+ + Niacin + PRPP in the cytosol. Nicotinate D-ribonucleotide:pyrophosphate phosphoribosyltransferase (EC 2.4.2.11), encoded by smc02276. PROTEIN_ASSOCIATION:pncB;KEGG_RID:R01724;PROTEIN_CLASS:2.4.2.11
- NAD + NADPH <=> NADH + NADP in the cytosol. NADPH:NAD+ oxidoreductase (B-specific) (EC 1.6.1.1, 1.6.1.2, 1.6.1.3), encoded by (smc03950 or smc03939) or smc03938 or smc00300. PROTEIN_ASSOCIATION:((pntAa or pntAb) or pntB or smc00300);KEGG_RID:R00112;PROTEIN_CLASS:1.6.1.2
- ATP + NAD <=> ADP + NADP in the cytosol. ATP:NAD+ 2'-phosphotransferase (EC 2.7.1.23), encoded by smc01331. PROTEIN_ASSOCIATION:ppnK;KEGG_RID:R00104;PROTEIN_CLASS:2.7.1.23

Genes: smc02601, smc03778, smb20649, smc00161, smc02599, smc04018, smc00850, smc04123, smc02276, smc03950, smc03939, smc03938, smc00300, smc02598, smc01331